# Carbon metabolism - Anaerobutyricum hallii
KEGG pathway ehl01200
Organism: Anaerobutyricum hallii (Prokaryotes > Bacteria > Clostridia > Anaerobutyricum)
Genes are placed on KEGG's reference pathway by orthology. The organism may not use every step.
Class: Pathway map

Carbon metabolism is the most basic aspect of life. This map presents an overall view of central carbon metabolism, where the number of carbons is shown for each compound denoted by a circle, excluding a cofactor (CoA, CoM, THF, or THMPT) that is replaced by an asterisk. The map contains carbon utilization pathways of glycolysis (map00010), pentose phosphate pathway (map00030), and citrate cycle (map00020), and six known carbon fixation pathways (map00710 and map00720) as well as some pathways of methane metabolism (map00680). The six carbon fixation pathways are: (1) reductive pentose phosphate cycle (Calvin cycle) in plants and cyanobacteria that perform oxygenic photosynthesis, (2) reductive citrate cycle in photosynthetic green sulfur bacteria and some chemolithoautotrophs, (3) 3-hydroxypropionate bi-cycle in photosynthetic green nonsulfur bacteria, two variants of 4-hydroxybutyrate pathways in Crenarchaeota called (4) hydroxypropionate-hydroxybutyrate cycle and (5) dicarboxylate-hydroxybutyrate cycle, and (6) reductive acetyl-CoA pathway in methanogenic bacteria.

## Glycolysis (Embden-Meyerhof pathway), glucose => pyruvate (module M00001, complete in this genome)
(1) alpha-D-Glucose => alpha-D-Glucose 6-phosphate. ATP + alpha-D-Glucose <=> ADP + alpha-D-Glucose 6-phosphate (R01786, EC 2.7.1.2). Catalysed by glucokinase: EHLA_1684.
(2) alpha-D-Glucose 6-phosphate <=> D-Fructose 6-phosphate (R13199, EC 5.3.1.9). Catalysed by glucose-6-phosphate isomerase: EHLA_2291.
(3) D-Fructose 6-phosphate => D-Fructose 1,6-bisphosphate. ATP + D-Fructose 6-phosphate <=> ADP + D-Fructose 1,6-bisphosphate (R00756, EC 2.7.1.11). Catalysed by 6-phosphofructokinase 1: EHLA_0314; ATP-dependent phosphofructokinase / diphosphate-dependent phosphofructokinase: EHLA_0586, EHLA_3223.
(4) D-Fructose 1,6-bisphosphate <=> Glycerone phosphate + D-Glyceraldehyde 3-phosphate (R01068, EC 4.1.2.13). Catalysed by fructose-bisphosphate aldolase, class II: EHLA_0347.
(5) Glycerone phosphate <=> D-Glyceraldehyde 3-phosphate. D-Glyceraldehyde 3-phosphate <=> Glycerone phosphate (R01015, EC 5.3.1.1). Catalysed by triosephosphate isomerase (TIM): EHLA_0911.
(6) D-Glyceraldehyde 3-phosphate <=> 3-Phospho-D-glyceroyl phosphate. D-Glyceraldehyde 3-phosphate + Orthophosphate + NAD+ <=> 3-Phospho-D-glyceroyl phosphate + NADH + H+ (R01061, EC 1.2.1.12). Catalysed by glyceraldehyde 3-phosphate dehydrogenase (phosphorylating): EHLA_0909.
(7) 3-Phospho-D-glyceroyl phosphate <=> 3-Phospho-D-glycerate. ATP + 3-Phospho-D-glycerate <=> ADP + 3-Phospho-D-glyceroyl phosphate (R01512, EC 2.7.2.3). Catalysed by phosphoglycerate kinase: EHLA_0910.
(8) 3-Phospho-D-glycerate <=> 2-Phospho-D-glycerate. 2-Phospho-D-glycerate <=> 3-Phospho-D-glycerate (R01518, EC 5.4.2.12). Catalysed by 2,3-bisphosphoglycerate-independent phosphoglycerate mutase: EHLA_0912.
(9) 2-Phospho-D-glycerate <=> Phosphoenolpyruvate. 2-Phospho-D-glycerate <=> Phosphoenolpyruvate + H2O (R00658, EC 4.2.1.11). Catalysed by enolase 1/2/3: EHLA_0921, EHLA_1257.
(10) Phosphoenolpyruvate => Pyruvate. ATP + Pyruvate <=> ADP + Phosphoenolpyruvate (R00200, EC 2.7.1.40). Catalysed by pyruvate kinase: EHLA_0785, EHLA_2893.

## Pentose phosphate pathway, non-oxidative phase, fructose-6P => ribose-5P (module M00007, complete in this genome)
(1) D-Fructose 6-phosphate + D-Glyceraldehyde 3-phosphate <=> D-Erythrose 4-phosphate + D-Xylulose 5-phosphate (R01067, EC 2.2.1.1). Catalysed by transketolase: EHLA_2922, EHLA_2923.
(2) D-Erythrose 4-phosphate + D-Fructose 6-phosphate <=> Sedoheptulose 7-phosphate + D-Glyceraldehyde 3-phosphate. Sedoheptulose 7-phosphate + D-Glyceraldehyde 3-phosphate <=> D-Erythrose 4-phosphate + D-Fructose 6-phosphate (R08575, EC 2.2.1.2). Catalysed by transaldolase: EHLA_1270.
(3) Sedoheptulose 7-phosphate + D-Glyceraldehyde 3-phosphate <=> D-Ribose 5-phosphate + D-Xylulose 5-phosphate (R01641, EC 2.2.1.1). Catalysed by transketolase: EHLA_2922, EHLA_2923.
(4) D-Xylulose 5-phosphate <=> D-Ribulose 5-phosphate. D-Ribulose 5-phosphate <=> D-Xylulose 5-phosphate (R01529, EC 5.1.3.1). Catalysed by ribulose-phosphate 3-epimerase: EHLA_0316.
(5) D-Ribulose 5-phosphate <=> D-Ribose 5-phosphate. D-Ribose 5-phosphate <=> D-Ribulose 5-phosphate (R01056, EC 5.3.1.6). Catalysed by ribose 5-phosphate isomerase B: EHLA_0118, EHLA_0120.

## Serine biosynthesis, glycerate-3P => serine (module M00020, complete in this genome)
(1) 3-Phospho-D-glycerate => 3-Phosphonooxypyruvate. 3-Phospho-D-glycerate + NAD+ <=> 3-Phosphonooxypyruvate + NADH + H+ (R01513, EC 1.1.1.95). Catalysed by D-3-phosphoglycerate dehydrogenase / 2-oxoglutarate reductase: EHLA_1866.
(2) 3-Phosphonooxypyruvate => O-Phospho-L-serine. O-Phospho-L-serine + 2-Oxoglutarate <=> 3-Phosphonooxypyruvate + L-Glutamate (R04173, EC 2.6.1.52). Catalysed by phosphoserine aminotransferase: EHLA_0148.
(3) O-Phospho-L-serine => L-Serine. O-Phospho-L-serine + H2O <=> L-Serine + Orthophosphate (R00582, EC 3.1.3.3). Catalysed by phosphoserine / homoserine phosphotransferase: EHLA_1759.

## Citrate cycle, first carbon oxidation, oxaloacetate => 2-oxoglutarate (module M00010, complete in this genome)
(1) Oxaloacetate + Acetyl-CoA <=> Citrate. Citrate + CoA <=> Acetyl-CoA + H2O + Oxaloacetate (R00351, EC 2.3.3.1, 2.3.3.3, 2.3.3.5). Catalysed by citrate synthase: EHLA_3131; citrate (Re)-synthase: EHLA_0853.
(2) Citrate => Isocitrate. Citrate <=> cis-Aconitate + H2O (R01325, EC 4.2.1.3). Catalysed by aconitate hydratase: EHLA_2299. Then: Isocitrate <=> cis-Aconitate + H2O (R01900, EC 4.2.1.3). Catalysed by aconitate hydratase: EHLA_2299. Alternatively: Citrate <=> Isocitrate (R01324, EC 4.2.1.3). Catalysed by aconitate hydratase: EHLA_2299.
(3) Isocitrate => 2-Oxoglutarate. Isocitrate + NADP+ <=> Oxalosuccinate + NADPH + H+ (R01899, EC 1.1.1.42). Catalysed by isocitrate dehydrogenase: EHLA_2262. Then: Oxalosuccinate <=> 2-Oxoglutarate + CO2 (R00268, EC 1.1.1.42). Catalysed by isocitrate dehydrogenase: EHLA_2262. Alternatively: Isocitrate + NADP+ <=> 2-Oxoglutarate + CO2 + NADPH + H+ (R00267, EC 1.1.1.42). Catalysed by isocitrate dehydrogenase: EHLA_2262.

## Cysteine biosynthesis, serine => cysteine (module M00021, complete in this genome)
(1) L-Serine => O-Acetyl-L-serine. L-Serine + Acetyl-CoA <=> O-Acetyl-L-serine + CoA (R00586, EC 2.3.1.30). Catalysed by serine O-acetyltransferase: EHLA_2990, EHLA_3121.
(2) O-Acetyl-L-serine + Hydrogen sulfide => L-Cysteine. O-Acetyl-L-serine + Hydrogen sulfide <=> L-Cysteine + Acetate (R00897, EC 2.5.1.47). Catalysed by cysteine synthase: EHLA_0505, EHLA_1703.

## Phosphate acetyltransferase-acetate kinase pathway, acetyl-CoA => acetate (module M00579, complete in this genome)
(1) Acetyl-CoA <=> Acetyl phosphate. Acetyl-CoA + Orthophosphate <=> CoA + Acetyl phosphate (R00230, EC 2.3.1.8). Catalysed by phosphate acetyltransferase: EHLA_1021, EHLA_3004.
(2) Acetyl phosphate <=> Acetate. ATP + Acetate <=> ADP + Acetyl phosphate (R00315, EC 2.7.2.1). Catalysed by acetate kinase: EHLA_0798.

## Reductive acetyl-CoA pathway (Wood-Ljungdahl pathway) (module M00377, partly present)
(1) CO2 <=> CO. CO + H2O + 2 Oxidized ferredoxin <=> CO2 + 2 Reduced ferredoxin + 2 H+ (R07157, EC 1.2.7.4). Catalysed by anaerobic carbon-monoxide dehydrogenase catalytic subunit: EHLA_2243.
(2) From the substrate of step 1: CO2 => Formate. Reaction R00134 or R12754. No gene is listed for this step.
(3) Formate + Tetrahydrofolate => 10-Formyltetrahydrofolate. Tetrahydrofolate + Formate + ATP <=> ADP + Orthophosphate + 10-Formyltetrahydrofolate (R00943, EC 6.3.4.3). Catalysed by formate--tetrahydrofolate ligase: EHLA_0048.
(4) 10-Formyltetrahydrofolate => 5,10-Methenyltetrahydrofolate. 5,10-Methenyltetrahydrofolate + H2O <=> 10-Formyltetrahydrofolate + H+ (R01655, EC 3.5.4.9). Catalysed by methylenetetrahydrofolate dehydrogenase (NADP+) / methenyltetrahydrofolate cyclohydrolase: EHLA_1669.
(5) 5,10-Methenyltetrahydrofolate => 5,10-Methylenetetrahydrofolate. 5,10-Methylenetetrahydrofolate + NADP+ <=> 5,10-Methenyltetrahydrofolate + NADPH (R01220, EC 1.5.1.5). Catalysed by methylenetetrahydrofolate dehydrogenase (NADP+) / methenyltetrahydrofolate cyclohydrolase: EHLA_1669.
(6) 5,10-Methylenetetrahydrofolate => 5-Methyltetrahydrofolate. 5-Methyltetrahydrofolate + NAD+ <=> 5,10-Methylenetetrahydrofolate + NADH + H+ (R07168, EC 1.5.1.54). Catalysed by methylenetetrahydrofolate reductase (NADH): EHLA_0251.
(7) CO + 5-Methyltetrahydrofolate => Tetrahydrofolate + Acetyl-CoA. Reaction R02289 then R08433 or R10243. No gene is listed for this step.

## Semi-phosphorylative Entner-Doudoroff pathway, gluconate => glycerate-3P (module M00308, partly present)
(1) D-Gluconic acid => 2-Dehydro-3-deoxy-D-gluconate. Reaction R01538. No gene is listed for this step.
(2) 2-Dehydro-3-deoxy-D-gluconate => 2-Dehydro-3-deoxy-6-phospho-D-gluconate. ATP + 2-Dehydro-3-deoxy-D-gluconate <=> ADP + 2-Dehydro-3-deoxy-6-phospho-D-gluconate (R01541, EC 2.7.1.45). Catalysed by 2-dehydro-3-deoxygluconokinase: EHLA_2824.
(3) 2-Dehydro-3-deoxy-6-phospho-D-gluconate <=> D-Glyceraldehyde 3-phosphate + Pyruvate (R05605, EC 4.1.2.14). Catalysed by 2-dehydro-3-deoxyphosphogluconate aldolase / (4S)-4-hydroxy-2-oxoglutarate aldolase: EHLA_2825.
(4) D-Glyceraldehyde 3-phosphate <=> 3-Phospho-D-glyceroyl phosphate. Reaction R01061 (EHLA_0909), as in step 6 of module M00001.
(5) 3-Phospho-D-glyceroyl phosphate <=> 3-Phospho-D-glycerate. Reaction R01512 (EHLA_0910), as in step 7 of module M00001.

## Further reactions
- Acetyl-CoA => Malonyl-CoA. ATP + Acetyl-CoA + HCO3- <=> ADP + Orthophosphate + Malonyl-CoA (R00742, EC 6.4.1.2). Catalysed by acetyl-CoA carboxylase, biotin carboxylase subunit: EHLA_0873; acetyl-CoA carboxylase biotin carboxyl carrier protein: EHLA_0871.
- Fumarate <=> (S)-Malate. (S)-Malate <=> Fumarate + H2O (R01082, EC 4.2.1.2). Catalysed by fumarate hydratase subunit alpha: EHLA_0007; fumarate hydratase subunit beta: EHLA_0008.
- Crotonoyl-CoA <=> (S)-3-Hydroxybutanoyl-CoA. (S)-3-Hydroxybutanoyl-CoA <=> Crotonoyl-CoA + H2O (R03026, EC 4.2.1.150). Catalysed by short-chain-enoyl-CoA hydratase: EHLA_0164.
- Acetoacetyl-CoA <=> Acetyl-CoA. 2 Acetyl-CoA <=> CoA + Acetoacetyl-CoA (R00238, EC 2.3.1.9). Catalysed by acetyl-CoA C-acetyltransferase: EHLA_0163.
- Acetyl-CoA <=> Pyruvate. 2 Reduced ferredoxin + Acetyl-CoA + CO2 + 2 H+ <=> 2 Oxidized ferredoxin + Pyruvate + CoA (R01196, EC 1.2.7.1). Catalysed by pyruvate ferredoxin oxidoreductase alpha subunit: EHLA_2456; pyruvate ferredoxin oxidoreductase beta subunit: EHLA_2457; pyruvate-ferredoxin/flavodoxin oxidoreductase: EHLA_0273.
- D-Erythrose 4-phosphate + Glycerone phosphate => Sedoheptulose 1,7-bisphosphate. Sedoheptulose 1,7-bisphosphate <=> Glycerone phosphate + D-Erythrose 4-phosphate (R01829, EC 4.1.2.13). Catalysed by fructose-bisphosphate aldolase, class II: EHLA_0347.
- Acetyl-CoA <=> Pyruvate. Pyruvate + CoA + Oxidized flavodoxin <=> Acetyl-CoA + CO2 + Reduced flavodoxin (R10866, EC 1.2.8.1). Catalysed by pyruvate-ferredoxin/flavodoxin oxidoreductase: EHLA_0273.
- Pyruvate => Phosphoenolpyruvate. ATP + Pyruvate + Orthophosphate <=> AMP + Phosphoenolpyruvate + Diphosphate (R00206, EC 2.7.9.1). Catalysed by pyruvate, orthophosphate dikinase: EHLA_1625.
- Pyruvate => Oxaloacetate. ATP + Pyruvate + HCO3- <=> ADP + Orthophosphate + Oxaloacetate (R00344, EC 6.4.1.1). Catalysed by pyruvate carboxylase: EHLA_1117, EHLA_2268.
- Glycine => L-Serine. 5,10-Methylenetetrahydrofolate + Glycine + H2O <=> Tetrahydrofolate + L-Serine (R00945, EC 2.1.2.1). Catalysed by glycine hydroxymethyltransferase: EHLA_1661.
- (S)-Malate <=> Pyruvate. (S)-Malate + NAD+ <=> Pyruvate + CO2 + NADH + H+ (R00214, EC 1.1.1.38). Catalysed by malate dehydrogenase (oxaloacetate-decarboxylating): EHLA_0747.
- Propanoyl-CoA => Propenoyl-CoA. Electron-transferring flavoprotein + Propanoyl-CoA <=> Reduced electron-transferring flavoprotein + Propenoyl-CoA (R04432, EC 1.3.8.1). Catalysed by butyryl-CoA dehydrogenase: EHLA_0166, EHLA_0977.
- Oxaloacetate => Phosphoenolpyruvate. ATP + Oxaloacetate <=> ADP + Phosphoenolpyruvate + CO2 (R00341, EC 4.1.1.49). Catalysed by phosphoenolpyruvate carboxykinase (ATP): EHLA_0052.
- D-Ribose 5-phosphate <=> 5-Phospho-alpha-D-ribose 1-diphosphate. ATP + D-Ribose 5-phosphate <=> AMP + 5-Phospho-alpha-D-ribose 1-diphosphate (R01049, EC 2.7.6.1). Catalysed by ribose-phosphate pyrophosphokinase: EHLA_3151.
- Butanoyl-CoA => Crotonoyl-CoA. Butanoyl-CoA + FAD <=> FADH2 + Crotonoyl-CoA (R01175, EC 1.3.8.1). Catalysed by butyryl-CoA dehydrogenase: EHLA_0166, EHLA_0977.
- (S)-3-Hydroxybutanoyl-CoA <=> Acetoacetyl-CoA. (S)-3-Hydroxybutanoyl-CoA + NADP+ <=> Acetoacetyl-CoA + NADPH + H+ (R01976, EC 1.1.1.157). Catalysed by 3-hydroxybutyryl-CoA dehydrogenase: EHLA_0165.
- alpha-D-Glucose 6-phosphate <=> beta-D-Fructose 6-phosphate (R02740, EC 5.3.1.9). Catalysed by glucose-6-phosphate isomerase: EHLA_2291.
- L-Serine => Ammonia + Pyruvate. L-Serine <=> Pyruvate + Ammonia (R00220, EC 4.3.1.17, 4.3.1.19). Catalysed by L-serine dehydratase: EHLA_0498, EHLA_0499; threonine dehydratase: EHLA_1228.
- Ammonia => Carbamoyl phosphate. ATP + Ammonia + HCO3- <=> ADP + Carbamoyl phosphate + H2O (R00150, EC 2.7.2.2). Catalysed by carbamate kinase: EHLA_0801.

## Modules complete in this genome
- Serine biosynthesis, glycerate-3P => serine (M00020)
- Cysteine biosynthesis, serine => cysteine (M00021)
- Citrate cycle, first carbon oxidation, oxaloacetate => 2-oxoglutarate (M00010)
- Glycolysis, core module involving three-carbon compounds (M00002)
- PRPP biosynthesis, ribose-5P => PRPP (M00005)
- Glycolysis (Embden-Meyerhof pathway), glucose => pyruvate (M00001)
- Pentose phosphate pathway, non-oxidative phase, fructose-6P => ribose-5P (M00007)
- Phosphate acetyltransferase-acetate kinase pathway, acetyl-CoA => acetate (M00579)
- Pyruvate oxidation, pyruvate => acetyl-CoA (M00307)
